Cardiolipin Biosynthesis CL(13:0/i-22:0/i-22:0/23:0) (SMP0626060)

Organism: Rattus norvegicus
Category: Metabolite Pathway / Metabolic
Propagated by homology from SMP0198754

Description:
Cardiolipin (CL) is an important component of the inner mitochondrial membrane where it constitutes about 20% of the total lipid composition. It is essential for the optimal function of numerous enzymes that are involved in mitochondrial energy metabolism (Wikipedia). Cardiolipin biosynthesis occurs mainly in the mitochondria, but there also exists an alternative synthesis route for CDP-diacylglycerol that takes place in the endoplasmic reticulum. This second route may supplement this pathway. All membrane-localized enzymes are coloured dark green in the image. First, dihydroxyacetone phosphate (or glycerone phosphate) from glycolysis is used by the cytosolic enzyme glycerol-3-phosphate dehydrogenase [NAD(+)] to synthesize sn-glycerol 3-phosphate. Second, the mitochondrial outer membrane enzyme glycerol-3-phosphate acyltransferase esterifies an acyl-group to the sn-1 position of sn-glycerol 3-phosphate to form 1-acyl-sn-glycerol 3-phosphate (lysophosphatidic acid or LPA). Third, the enzyme 1-acyl-sn-glycerol-3-phosphate acyltransferase converts LPA into phosphatidic acid (PA or 1,2-diacyl-sn-glycerol 3-phosphate) by esterifying an acyl-group to the sn-2 position of the glycerol backbone. PA is then transferred to the inner mitochondrial membrane to continue cardiolipin synthesis. Fourth, magnesium-dependent phosphatidate cytidylyltransferase catalyzes the conversion of PA into CDP-diacylglycerol. Fifth, CDP-diacylglycerol--glycerol-3-phosphate 3-phosphatidyltransferase synthesizes phosphatidylglycerophosphate (PGP). Sixth, phosphatidylglycerophosphatase and protein-tyrosine phosphatase dephosphorylates PGP to form phosphatidylglycerol (PG). Last, cardiolipin synthase catalyzes the synthesis of cardiolipin by transferring a phosphatidyl group from a second CDP-diacylglycerol to PG. It requires a divalent metal cation cofactor.

References:
PMID 15057822, PMID 22673903, PMID 15489334, PMID 15632090